halo_metacyc_kegg (Halo-GEM): L-valine biosynthesis
Organism: an organism that the file does not name
4 reactions and 7 genes.

- 2-oxoglutarate + L-valine <=> 3-methyl-2-oxobutanoate + L-glutamate in the system. L-valine:2-oxoglutarate aminotransferase;branched chain amino acid transaminase;valine transaminase (EC 2.6.1.42), encoded by TD01GL000683.
- H+ + 2 pyruvate => (S)-2-acetolactate + CO2 in the system. acetolactate synthase;(S)-2-acetolactate synthase;pyruvate:pyruvate acetaldehydetransferase (decarboxylating);alpha-acetolactate synthase (EC 2.2.1.6), encoded by TD01GL003202 or TD01GL003203 or TD01GL003289.
- (S)-2-acetolactate + NADPH + H+ => (2R)-2,3-dihydroxy-3-methylbutanoate + NADP+ in the system. (R)-2,3-dihydroxy-3-methylbutanoate isomeroreductase;(2R)-2,3-dihydroxy-3-methylbutanoate:NADP+ oxidoreductase (isomerizing) (EC 1.1.1.86), encoded by TD01GL003199.
- (2R)-2,3-dihydroxy-3-methylbutanoate => 3-methyl-2-oxobutanoate + H2O in the system. (R)-2,3-dihydroxy-3-methylbutanoate dehydratase;2,3-dihydroxy-isovalerate dehydratase (EC 4.2.1.9), encoded by TD01GL002565 or TD01GL002693.

Genes: TD01GL003199, TD01GL000683, TD01GL003202, TD01GL003203, TD01GL003289, TD01GL002565, TD01GL002693